Toluene degradation in Eggerthella lenta (strain ATCC 25559 / DSM 2243 / JCM 9979 / NCTC 11813 / VPI 0255)
Subsystem of Path2Models BMID000000140878, a genome-scale metabolic model of Eggerthella lenta (strain ATCC 25559 / DSM 2243 / JCM 9979 / NCTC 11813 / VPI 0255). It holds 1 reaction and 4 genes.
The model assigns no subsystems; reactions are grouped by the KEGG pathway of their KEGG reaction, so a group may be only a fragment of its pathway. Arrows are two-way because the pipeline did not curate directions.

- H2O + (E)-2-benzylidenesuccinyl-CoA(5-) <-> 2-carboxymethyl-3-hydroxyphenylpropionyl-CoA in the intracellular. R05599 (EC 4.2.1.-), encoded by MetaCyc_GHWY_1854_MONOMER or MetaCyc_GHWY_1881_MONOMER or MetaCyc_GHWY_2936_MONOMER or MetaCyc_GHWY_3161_MONOMER. KEGG R05599.